EMBL GEMs Neorickettsia sennetsu str Miyayama: Transport, extracellular
Organism: Neorickettsia sennetsu str Miyayama
25 reactions and 7 genes.
The model file names no subsystems; reactions are grouped by the subsystem or pathway that their identifiers have in BiGG, VMH, KEGG or MetaCyc, so a group may be only a fragment of its pathway.

1. Acetaldehyde reversible transport (ACALDt)
   Acetaldehyde [extracellular space] ⇌ Acetaldehyde [cytosol]
   Genes: none (spontaneous)

2. Alanine-Sodium symporter (ALAt4)
   L-Alanine [extracellular space] + Sodium [extracellular space] → L-Alanine [cytosol] + Sodium [cytosol]
   Genes: WP_011451557.1

3. D arabinose reversible transport (ARAB_Dt)
   D Arabinose [extracellular space] ⇌ D Arabinose [cytosol]

4. ARGtiDF (ARGt5r)
   L-Arginine [extracellular space] ⇌ L-Arginine [cytosol]

5. CO2 transporter via diffusion (CO2t)
   CO2 [extracellular space] ⇌ CO2 [cytosol]
   Genes: none (spontaneous)

6. Cytidine transport in via sodium symport (CYTDt4)
   Cytidine [extracellular space] + Sodium [extracellular space] → Cytidine [cytosol] + Sodium [cytosol]

7. Glycolate transport via proton symport, reversible (GLYCLTt2r)
   Glycolate [extracellular space] + H+ [extracellular space] ⇌ Glycolate [cytosol] + H+ [cytosol]

8. Glycerol transport via channel (GLYCt)
   Glycerol [cytosol] ⇌ Glycerol [extracellular space]

9. Guanine transport (GUAt)
   Guanine [extracellular space] ⇌ Guanine [cytosol]

10. H2O transport via diffusion (H2Ot)
   H2O [extracellular space] ⇌ H2O [cytosol]
   Genes: none (spontaneous)

11. H2St
   Hydrogen sulfide [extracellular space] ⇌ Hydrogen sulfide [cytosol]
   Genes: none (spontaneous)

12. Hypoxanthine transport (HYXNt)
   Hypoxanthine [extracellular space] ⇌ Hypoxanthine [cytosol]

13. Potassium reversible transport  via proton symport (Kt2r)
   H+ [extracellular space] + Potassium [extracellular space] → H+ [cytosol] + Potassium [cytosol]

14. Sodium proton antiporter  HNA is 11 (NAt3_1)
   Sodium [cytosol] + H+ [extracellular space] → H+ [cytosol] + Sodium [extracellular space]
   Genes: WP_011452088.1 or WP_041917450.1 or WP_041917451.1

15. Ammonia reversible transport (NH4t)
   Ammonium [extracellular space] ⇌ Ammonium [cytosol]
   Genes: none (spontaneous)

16. NMN permease (NMNP)
   NMN [extracellular space] → NMN [cytosol]

17. O2 transport  diffusion (O2t)
   O2 [extracellular space] ⇌ O2 [cytosol]
   Genes: none (spontaneous)

18. Ornithine transport via diffusion (ORNt)
   Ornithine [extracellular space] ⇌ Ornithine [cytosol]

19. L proline reversible transport via proton symport (PROt2r)
   H+ [extracellular space] + L-Proline [extracellular space] ⇌ H+ [cytosol] + L-Proline [cytosol]
   Genes: WP_011452106.1 or WP_011452164.1

20. Na+/Proline-L symporter (PROt4)
   Sodium [extracellular space] + L-Proline [extracellular space] → Sodium [cytosol] + L-Proline [cytosol]
   Genes: WP_011452106.1

21. Pyridoxine transport via diffusion (PYDXNtr)
   Pyridoxine [extracellular space] ⇌ Pyridoxine [cytosol]

22. SO4t4 2 (SO4t4_2)
   2 Sodium [extracellular space] + Sulfate [extracellular space] → 2 Sodium [cytosol] + Sulfate [cytosol]
   Genes: WP_081430820.1

23. Succinate transport out via proton antiport (SUCCt3)
   Succinate [cytosol] + H+ [extracellular space] → H+ [cytosol] + Succinate [extracellular space]

24. Uracil transport via facilated diffusion (URAt)
   Uracil [extracellular space] ⇌ Uracil [cytosol]

25. Xanthine reversible transport (XANt)
   Xanthine [extracellular space] ⇌ Xanthine [cytosol]